One subsystem of AGORA2 Enterococcus durans ATCC 6056, a genome-scale metabolic model of Enterococcus durans ATCC 6056, version 2.01: 3 reactions and 3 genes.

1. Glycoaldehyde:CO2 ligase, EC 4.1.1.40
   Carbon dioxide + glycolaldehyde -> proton + 3-hydroxypyruvate  (cytosol)
   Genes: g.29871.CDS.1936 or g.29871.CDS.2228
   MetaNetX MNXR3013

2. tartronate semialdehyde reductase irreversible
   2-Hydroxy-3-oxopropanoate + proton + Nicotinamide adenine dinucleotide - reduced -> D-glycerate + Nicotinamide adenine dinucleotide  (cytosol)
   Genes: g.29871.CDS.60 or g.29871.CDS.60

3. tartronate semialdehyde reductase, NADP, EC 1.1.1.60
   2-Hydroxy-3-oxopropanoate + proton + Nicotinamide adenine dinucleotide phosphate - reduced <-> D-glycerate + Nicotinamide adenine dinucleotide phosphate  (cytosol)
   Genes: g.29871.CDS.60 or g.29871.CDS.60
   MetaNetX MNXR6034

Genes: g.29871.CDS.1936, g.29871.CDS.2228, g.29871.CDS.60

Subsystem: Glyoxylate and dicarboxylate metabolism